One subsystem of EMBL GEMs Acetonema longum DSM 6540, a genome-scale metabolic model of Acetonema longum DSM 6540: 3 reactions and 2 genes.
The model file names no subsystems; reactions are grouped by the subsystem or pathway that their identifiers have in BiGG, VMH, KEGG or MetaCyc, so a group may be only a fragment of its pathway.

1. 3 4 dihydroxyphenylacetate 2 3 dioxygenase, EC 1.13.11.15
   O2 + 3-4-Dihydroxyphenylacetate => H+ + 2-Hydroxy-5-carboxymethylmuconate-Semialdehyde  (cytosol)

2. 4 carboxy 2 hydroxymuconate 6 semialdehyde dehydrogenase, EC 1.2.1.60
   H2O + Nicotinamide adenine dinucleotide + 2-Hydroxy-5-carboxymethylmuconate-Semialdehyde => 2 H+ + Nicotinamide adenine dinucleotide - reduced + 5-Carboxymethyl-2-hydroxymuconate  (cytosol)
   Genes: WP_004097037.1

3. 5 carboxy 2 oxohept 3 enedioate decarboxylation
   H+ + 5-Carboxy-2-oxohept-3-enedioate => CO2 + 2-Hydroxyhepta-2-4-dienedioate  (cytosol)
   Genes: WP_004094717.1

Subsystem: 4 hydroxyphenylacetate catabolism